AGORA 1.03 Bacteroides sp. 2_1_22: Biotin metabolism
Organism: Bacteroides sp. 2_1_22
17 reactions and 11 genes.

reaction | equation | compartment | EC | gene rule | PMID
AOXSr: 8-amino-7-oxononanoate synthase | L-alanine + H+ + Pimeloyl-CoA ⇌ 8-Amino-7-oxononanoate + CO2 + CoA | cytosol | 2.3.1.47 | 469588.3.peg.2138 or 469588.3.peg.3896 | -
AMAOTr: adenosylmethionine-8-amino-7-oxononanoate transaminase | 8-Amino-7-oxononanoate + S-Adenosyl-L-methionine ⇌ S-Adenosyl-4-methylthio-2-oxobutanoate + 7,8-Diaminononanoate | cytosol | 2.6.1.62 | 469588.3.peg.3895 | -
DBTS: dethiobiotin synthase | ATP + CO2 + 7,8-Diaminononanoate → ADP + Dethiobiotin + 3 H+ + phosphate | cytosol | 6.3.3.3 | 469588.3.peg.3899 | -
BTS4: Biotin synthase | S-Adenosyl-L-methionine + Dethiobiotin + Sulfur → Biotin + 5-Deoxyadenosine + H+ + L-methionine | cytosol | 2.8.1.6 | 469588.3.peg.3895 | -
AOXSr2: 8-amino-7-oxononanoate synthase (pimeloyl-ACP) | L-alanine + H+ + Pimeloyl-ACP ⇌ 8-Amino-7-oxononanoate + acyl carrier protein + CO2 | cytosol | 2.3.1.47 | 469588.3.peg.2138 or 469588.3.peg.3896 | -
BACCLi: biotin-[acetyl-CoA-carboxylase] ligase, irreversible | Biotinyl-5-AMP + Diphosphate → ATP + Biotin + H+ | cytosol | - | 469588.3.peg.1354 | -
BTNCLi: biotin-carboxyl-carrier-protein:carbon-dioxide ligase (ADP-forming) | Holocarboxylase (biotin covalent bound to Lys residue of apoC) + ATP + Bicarbonate → ADP + Carboxybiotin-carboxyl-carrier protein + H+ + phosphate | cytosol | - | (469588.3.peg.1354 and 469588.3.peg.1781 and 469588.3.peg.1782) or (469588.3.peg.1354 and 469588.3.peg.3905 and 469588.3.peg.3906) | -
MALCOAMT: Malonyl-CoA methyltransferase BioC | S-Adenosyl-L-methionine + Malonyl-CoA → S-Adenosyl-L-homocysteine + Malonyl-CoA methyl ester | cytosol | - | - | -
MALCOACD: Malonyl-CoA condensation catalyzed by FabH | H+ + Malonyl-[acyl-carrier protein] + Malonyl-CoA methyl ester → 3-ketoglutaryl-ACP methyl ester + CO2 + CoA | cytosol | - | 469588.3.peg.3898 | -
3OAACPR1: 3-ketoacyl-ACP-reductase (FabG) | 3-ketoglutaryl-ACP methyl ester + H+ + NADPH → 3-hydroxyglutaryl-ACP methyl ester + NADP+ | cytosol | - | 469588.3.peg.3898 | -
3HACPR1: 3-hydroxyacyl-ACP-dehydratase (FabZ) | 3-hydroxyglutaryl-ACP methyl ester → Enoylglutaryl-ACP methyl ester + H2O | cytosol | - | 469588.3.peg.3898 | -
EACPR1: Enoyl-ACP-reductase (FabI) | Enoylglutaryl-ACP methyl ester + H+ + NADPH → Glutaryl-ACP methyl ester + NADP+ | cytosol | - | 469588.3.peg.3898 | -
GACPCD: Glutaryl-ACP condensation catalyzed by FabB or FabF | Glutaryl-ACP methyl ester + H+ + Malonyl-[acyl-carrier protein] → 3-ketopimeloyl-ACP methyl ester + acyl carrier protein + CO2 | cytosol | - | 469588.3.peg.3898 | -
3OAACPR2: 3-ketoacyl-ACP-reductase (FabG) | 3-ketopimeloyl-ACP methyl ester + H+ + NADPH → 3-hydroxypimeloyl-ACP methyl ester + NADP+ | cytosol | - | 469588.3.peg.3898 | -
3HACPR2: 3-hydroxyacyl-ACP-dehydratase (FabZ) | 3-hydroxypimeloyl-ACP methyl ester → Enoylpimeloyl-ACP methyl ester + H2O | cytosol | - | 469588.3.peg.3898 | -
EACPR2: Enoyl-ACP-reductase (FabI) | Enoylpimeloyl-ACP methyl ester + H+ + NADPH → NADP+ + Pimeloyl-ACP methyl ester | cytosol | - | 469588.3.peg.3898 | -
PMACPME: Cleavage of ester from pimeloyl-ACP methyl ester (BioH) | H2O + Pimeloyl-ACP methyl ester → H+ + methanol + Pimeloyl-ACP | cytosol | - | 469588.3.peg.3897 | -